One subsystem of SRR9219895.asm1 (Gibbons-Lab/2021_microbiome_course_data), a genome-scale metabolic model of an organism or community that the file does not name: 13 reactions and 13 genes.
The model file names no subsystems; reactions are grouped by the subsystem or pathway that their identifiers have in BiGG, VMH, KEGG or MetaCyc, so a group may be only a fragment of its pathway.

reaction | equation | compartment | EC | gene rule | PMID
6-phospho-beta-galactosidase | H2O + Lactose-6-phosphate <-> D-Galactose 6-phosphate + Beta-D-Glucose | cytosol | - | k141_26_33 | -
ATP D-glucose 6-phosphotransferase | ATP + Beta-D-Glucose -> ADP + Beta D glucose 6 phosphate + H+ | cytosol | - | k141_137_2 | -
Alpha-D-Glucose 1-epimerase | D-Glucose <-> Beta-D-Glucose | cytosol | - | k141_85_54 | -
Arbutin 6-phosphate glucohydrolase | Arbutin 6-phosphate + H2O -> Beta D glucose 6 phosphate + Hydroquinone | cytosol | - | k141_26_15 | -
Acetolactate decarboxylase | (S)-2-Acetolactate + H+ -> R Acetoin + CO2 | cytosol | 4.1.1.5 | k141_13_9 | -
N-acetyl-D-mannosamine kinase | N-Acetyl-D-mannosamine + ATP -> N-Acetyl-D-mannosamine 6-phosphate + ADP + H+ | cytosol | - | k141_52_32 | -
Gluconokinase | ATP + D-Gluconate -> 6-Phospho-D-gluconate + ADP + H+ | cytosol | - | k141_87_6 | -
Hexokinase (D-glucose:ATP) | ATP + D-Glucose -> ADP + D-Glucose 6-phosphate + H+ | cytosol | - | k141_137_2 | -
Hexokinase (D-fructose:ATP) | ATP + D-Fructose -> ADP + D-Fructose 6-phosphate + H+ | cytosol | - | k141_184_17 | -
NAD synthase (nh3) | ATP + Deamino-NAD+ + Ammonium -> AMP + NAD+ + Diphosphate + H+ | cytosol | - | k141_28_10 | -
Phosphoglycolate phosphatase | 2-Phosphoglycolate + H2O -> Glycolate + Phosphate | cytosol | - | k141_131_47 or k141_135_7 | -
Ribokinase reversible | ATP + D-Ribose -> ADP + Alpha-D-Ribose 5-phosphate + H+ | cytosol | - | k141_184_17 | -
Tagatose-6-phosphate kinase | ATP + D-Tagatose 6-phosphate -> ADP + D-Tagatose 1,6-biphosphate + H+ | cytosol | - | k141_171_91 and k141_171_92 | -

Genes: k141_26_33, k141_26_15, k141_13_9, k141_52_32, k141_137_2, k141_85_54, k141_87_6, k141_184_17, k141_28_10, k141_131_47, k141_135_7, k141_171_91, k141_171_92

Subsystem: Carbohydrate Metabolism